Riboflavin metabolism in Hoylesella buccalis
Subsystem of 28127.0 (lanl/friendlyNets), a genome-scale metabolic model of Hoylesella buccalis. It holds 10 reactions and 5 genes.
The model file names no subsystems; reactions are grouped by the subsystem or pathway that their identifiers have in BiGG, VMH, KEGG or MetaCyc, so a group may be only a fragment of its pathway.

1. D-ribulose 5-phosphate formate-lyase (L-3,4-dihydroxybutan-2-one 4-phosphate-forming), EC 4.1.99.12
   D-Ribulose5-phosphate -> Formate + 3-4-dihydroxy-2-butanone4-phosphate + H+  (cytosol)
   Genes: UEA61927.1

2. 5-amino-6-(D-ribitylamino)uracil butanedionetransferase, EC 2.5.1.78
   4--1-D-Ribitylamino-5-aminouracil + 3-4-dihydroxy-2-butanone4-phosphate -> 6-7-Dimethyl-8--1-D-ribityllumazine + 2 H2O + Phosphate + H+  (cytosol)
   Genes: UEA62111.1

3. 6,7-Dimethyl-8-(1-D-ribityl)lumazine:6,7-dimethyl-8-(1-D-ribityl)lumazine 2,3-butanediyltransferase, EC 2.5.1.9
   H+ + 2 6-7-Dimethyl-8--1-D-ribityllumazine -> Riboflavin + 4--1-D-Ribitylamino-5-aminouracil  (cytosol)
   Genes: UEA63105.1

4. ATP:riboflavin 5'-phosphotransferase, EC 2.7.1.26
   Riboflavin + ATP -> FMN + ADP + H+  (cytosol)
   Genes: UEA63665.1

5. ATP:FMN adenylyltransferase, EC 2.7.7.2
   ATP + FMN -> PPi + FAD  (cytosol)
   Genes: UEA63665.1

6. GTP 7,8-8,9-dihydrolase (diphosphate-forming), EC 3.5.4.25
   3 H2O + GTP -> 2,5-Diamino-6-(5'-phosphoribosylamino)-4-pyrimidineone + PPi + Formate + 3 H+  (cytosol)
   Genes: UEA61927.1

7. 2,5-Diamino-6-hydroxy-4-(5-phosphoribosylamino)-pyrimidine 2-aminohydrolase, EC 3.5.4.26
   H2O + H+ + 2,5-Diamino-6-(5'-phosphoribosylamino)-4-pyrimidineone -> 5-Amino-6--5-phosphoribosylaminouracil + NH3  (cytosol)
   Genes: UEA63671.1

8. 5-amino-6-(5-phosphoribitylamino)uracil:NADP+ 1'-oxidoreductase, EC 1.1.1.193
   5-Amino-6--5-phosphoribitylaminouracil + NADP <-> NADPH + H+ + 5-Amino-6--5-phosphoribosylaminouracil  (cytosol)
   Genes: UEA63671.1

9. 2,5-diamino-6-(5-phospho-D-ribitylamino)pyrimidin-4(3H)-one:NAD+ 1'-oxidoreductase, EC 1.1.1.302
   NADH + H+ + 2,5-Diamino-6-(5'-phosphoribosylamino)-4-pyrimidineone -> NAD + 2,5-diamino-6-ribitylamino-4(3H)-pyrimidinone 5'-phosphate  (cytosol)

10. 2,5-diamino-6-ribitylamino-4(3H)-pyrimidinone 5'-phosphate deaminase, EC 3.5.4.-
   2,5-diamino-6-ribitylamino-4(3H)-pyrimidinone 5'-phosphate + H2O + H+ -> NH3 + 5-Amino-6--5-phosphoribitylaminouracil  (cytosol)
   Genes: UEA63671.1

Genes: UEA61927.1, UEA63665.1, UEA62111.1, UEA63105.1, UEA63671.1